A KEGG organism pathway
Organism: Brucella abortus 63 75 (Prokaryotes > Bacteria > Alphaproteobacteria > Brucella)
Derived from the reference map by orthology, which does not show that the pathway is active here.

[Genes]
- dnaK (DK49_1815): molecular chaperone DnaK [K04043]
- groL (DK49_2293): chaperonin GroL [K04077; EC 5.6.1.7]
- DK49_1683: chaC-like family protein [K07232; EC 4.3.2.7]

Name of this pathway: Integrated stress response (ISR) signaling pathway - Brucella abortus 63 75
KEGG pathway babt04156
Class: Cellular Processes > Cell growth and death
